AGORA 1.03 Propionibacterium avidum 44067: CoA synthesis
Organism: Propionibacterium avidum 44067
11 reactions and 13 genes.

1. acyl-carrier protein synthase (ACPS1), EC 2.7.8.7
   apoprotein + Coenzyme A → acyl carrier protein + proton + adenosine 3,5-bismonophosphate(4-)  (cytosol)
   Genes: g.30858.CDS.126 or g.30858.CDS.908

2. Pantothenate Kinase (PNTK), EC 2.7.1.33
   ATP + (R)-Pantothenate → D-4-Phosphopantothenate + ADP + proton  (cytosol)
   Genes: 1170318.3.peg.14 or 1170318.3.peg.405

3. Phosphopantothenate-Cysteine Ligase (PPNCL3), EC 6.3.2, 6.3.2.5
   D-4-Phosphopantothenate + ATP + L-cysteine → N-((R)-4-Phosphopantothenoyl)-L-cysteine + AMP + proton + Diphosphate  (cytosol)
   Genes: 1170318.3.peg.1029

4. Phosphopantothenoylcysteine Decarboxylase (PPCDC), EC 4.1.1.36
   N-((R)-4-Phosphopantothenoyl)-L-cysteine + proton → carbon dioxide + Pantetheine 4-phosphate  (cytosol)
   Genes: 1170318.3.peg.1029

5. Phosphopantetheine Adenylyltransferase (Ec 2.7.7.3) (PTPAT)
   ATP + proton + Pantetheine 4-phosphate → Dephospho-CoA + Diphosphate  (cytosol)
   Genes: 1170318.3.peg.1186 or 1170318.3.peg.777

6. Dephospho Coenzyme A Kinase (DPCOAK), EC 2.7.1.24
   ATP + Dephospho-CoA → ADP + Coenzyme A + proton  (cytosol)
   Genes: 1170318.3.peg.1410

7. ATP:Pantothenate 4-Phosphotransferase (r0578)
   ATP + pantetheine ⇌ ADP + proton + Pantetheine 4-phosphate  (cytosol)
   Genes: g.30858.CDS.69 or g.30858.CDS.699

8. (R)-4-Phosphopantothenate:L-Cysteine Ligase Ec:6.3.2.5 (r0671)
   D-4-Phosphopantothenate + CTP + L-cysteine → N-((R)-4-Phosphopantothenoyl)-L-cysteine + CMP + proton + Diphosphate  (cytosol)
   Genes: g.30858.CDS.1153

9. 2 dehydropantoate formaldehyde lyase 3 methyl 2 oxobutanoate forming (2DHPL)
   2-Dehydropantoate ⇌ 3-methyl-2-oxobutanoate + formaldehyde  (cytosol)
   Genes: g.30858.CDS.279

10. 3-methyl-2-oxobutanoate hydroxymethyltransferase (MOHMT), EC 2.1.2.11
   3-methyl-2-oxobutanoate + Water + 5,10-Methylenetetrahydrofolate → 2-Dehydropantoate + 5,6,7,8-Tetrahydrofolate  (cytosol)
   Genes: g.30858.CDS.279

11. 2 dehydropantoate 2 reductase (DPRr)
   2-Dehydropantoate + proton + Nicotinamide adenine dinucleotide phosphate - reduced ⇌ Nicotinamide adenine dinucleotide phosphate + (R)-Pantoate  (cytosol)
   Genes: 1170318.3.peg.1251

Genes: g.30858.CDS.279, g.30858.CDS.126, g.30858.CDS.908, 1170318.3.peg.1410, 1170318.3.peg.1251, 1170318.3.peg.14, 1170318.3.peg.405, 1170318.3.peg.1029, 1170318.3.peg.1186, 1170318.3.peg.777, g.30858.CDS.69, g.30858.CDS.699, g.30858.CDS.1153